One subsystem of 138 (SBRG/bigg_models), a genome-scale metabolic model of an organism or community that the file does not name: 3 reactions and 3 genes.

reaction | equation | compartment | EC | gene rule | PMID
Piperideine dehydrogenase | Piperideine + NAD+ + 2 H2O → H+ + 5-Aminopentanoate + NADH | cytosol | 1.5.1 | ECO103_3870 | -
Glutarate-semialdehyde:NAD+ oxidoreductase | 5-Oxopentanoate + H2O + NAD+ ⇌ 2 H+ + Glutarate + NADH | cytosol | 1.2.1.20 | ECO103_3202 | -
Glutaryl-CoA synthetase | Glutarate + ATP + CoA → Phosphate + Glutaryl-CoA + ADP | cytosol | 6.2.1.6 | ECO103_0722 | -

Genes: ECO103_3870, ECO103_3202, ECO103_0722

Subsystem: Lysine Metabolism